A KEGG organism pathway
Organism: Mycobacterium intracellulare subsp. yongonense (Prokaryotes > Bacteria > Actinomycetota > Mycobacterium)
Projected from a reference pathway through KEGG orthologs, so not all of it need apply to this organism.

Reaction sequence 1:
1. D-Fructose 6-phosphate <=> D-Mannose 6-phosphate. D-Mannose 6-phosphate <=> D-Fructose 6-phosphate (R00772, EC 5.3.1.8). Catalysed by mannose-6-phosphate isomerase: OEM_41030.
2. D-Mannose 6-phosphate <=> D-Mannose 1-phosphate (R01818, EC 5.4.2.8). Catalysed by phosphomannomutase: OEM_41050, OEM_41790.
3. D-Mannose 1-phosphate => GDP-mannose. GTP + D-Mannose 1-phosphate <=> Diphosphate + GDP-mannose (R00885, EC 2.7.7.13). Catalysed by mannose-1-phosphate guanylyltransferase: OEM_41130.

Reaction sequence 2:
1. GDP-mannose => GDP-4-dehydro-6-deoxy-D-mannose. GDP-mannose <=> GDP-4-dehydro-6-deoxy-D-mannose + H2O (R00888, EC 4.2.1.47). Catalysed by GDPmannose 4,6-dehydratase: OEM_30210.
2. GDP-4-dehydro-6-deoxy-D-mannose => GDP-L-fucose. GDP-L-fucose + NADP+ <=> GDP-4-dehydro-6-deoxy-D-mannose + NADPH + H+ (R05692, EC 1.1.1.271). Catalysed by GDP-L-fucose synthase: OEM_30200.

Further reactions:
* D-Fructose => D-Fructose 6-phosphate. ATP + D-Fructose <=> ADP + D-Fructose 6-phosphate (R00760, EC 2.7.1.4). Catalysed by fructokinase: OEM_09440.
* D-Fructose 6-phosphate => D-Fructose 1,6-bisphosphate. ATP + D-Fructose 6-phosphate <=> ADP + D-Fructose 1,6-bisphosphate (R00756, EC 2.7.1.11). Catalysed by ATP-dependent phosphofructokinase / diphosphate-dependent phosphofructokinase: OEM_37410.
* D-Fructose 1,6-bisphosphate => D-Fructose 6-phosphate. D-Fructose 1,6-bisphosphate + H2O <=> D-Fructose 6-phosphate + Orthophosphate (R00762, EC 3.1.3.11). Catalysed by fructose-1,6-bisphosphatase II: OEM_11390.
* D-Fructose 6-phosphate <=> D-Fructose 1,6-bisphosphate. Diphosphate + D-Fructose 6-phosphate <=> Orthophosphate + D-Fructose 1,6-bisphosphate (R00764, EC 2.7.1.90). Catalysed by ATP-dependent phosphofructokinase / diphosphate-dependent phosphofructokinase: OEM_37410.
* D-Fructose 1,6-bisphosphate <=> D-Glyceraldehyde 3-phosphate. D-Fructose 1,6-bisphosphate <=> Glycerone phosphate + D-Glyceraldehyde 3-phosphate (R01068, EC 4.1.2.13). Catalysed by fructose-bisphosphate aldolase, class I: OEM_51820; fructose-bisphosphate aldolase, class II: OEM_47060.
* D-Glyceraldehyde 3-phosphate <=> Glycerone phosphate (R01015, EC 5.3.1.1). Catalysed by triosephosphate isomerase (TIM): OEM_31520.
* D-Fructose 1-phosphate <=> Glycerone phosphate + D-Glyceraldehyde (R02568, EC 4.1.2.13). Catalysed by fructose-bisphosphate aldolase, class I: OEM_51820; fructose-bisphosphate aldolase, class II: OEM_47060.
* D-Sorbitol <=> D-Fructose. D-Sorbitol + NAD+ <=> D-Fructose + NADH + H+ (R00875, EC 1.1.1.14). Catalysed by L-iditol 2-dehydrogenase: OEM_49620.
* L-Fuculose 1-phosphate => (S)-Lactaldehyde + Glycerone phosphate. L-Fuculose 1-phosphate <=> Glycerone phosphate + (S)-Lactaldehyde (R02262, EC 4.1.2.17). Catalysed by L-fuculose-phosphate aldolase: OEM_32440, OEM_43530.
* D-Allose 6-phosphate <=> D-Allulose 6-phosphate (R09030, EC 5.3.1.6). Catalysed by ribose 5-phosphate isomerase B: OEM_15710.
* L-Fucose => L-Fucono-1,5-lactone. L-Fucose + NAD+ <=> L-Fucono-1,5-lactone + NADH + H+ (R08926, EC 1.1.1.122). Catalysed by D-threo-aldose 1-dehydrogenase: OEM_10270.
* Mannitol <=> D-Fructose. Mannitol + NAD+ <=> D-Fructose + NADH + H+ (R00868, EC 1.1.1.67). Catalysed by mannitol 2-dehydrogenase: OEM_47610.
* D-Mannitol 1-phosphate <=> Mannitol. D-Mannitol 1-phosphate + H2O <=> Mannitol + Orthophosphate (R02167, EC 3.1.3.22). Catalysed by mannitol-1-/sugar-/sorbitol-6-phosphatase: OEM_44950.

This pathway is Fructose and mannose metabolism - Mycobacterium intracellulare subsp. yongonense.
KEGG pathway myo00051
Class: Metabolism > Carbohydrate metabolism

Modules complete in this genome:
* GDP-L-Fuc biosynthesis, GDP-Man => GDP-L-Fuc (M01016)
* GDP-Man biosynthesis, Fru-6P => GDP-Man (M01000)
